One subsystem of Rhodosporidium toruloides-GEM_v1.3.0 (ranaabarghout/kinGEMs), a genome-scale metabolic model of Rhodotorula toruloides NP11: 10 reactions and 11 genes.
The model file names no subsystems; reactions are grouped by the subsystem or pathway that their identifiers have in BiGG, VMH, KEGG or MetaCyc, so a group may be only a fragment of its pathway.

1. 2-hexaprenyl-6-methoxyphenol monooxygenase, EC 1.14.13.-, 2.1.1.114, 2.1.1.201, 2.1.1.64, 2.7.-.-
   2-hexaprenyl-6-methoxyphenol + oxygen -> 2-hexaprenyl-6-methoxy-1,4-benzoquinone + H2O  (mitochondrion)
   Genes: RHTO_06687 and RHTO_03730 and RHTO_05146 and RHTO_00339 and RHTO_06918 and RHTO_00813 and RHTO_01107
   Note: Identified from homology, manual curation

2. 2-hexaprenyl-6-methoxy-1,4-benzoquinone methyltransferase, EC 1.14.13.-, 2.1.1.114, 2.1.1.201, 2.1.1.64, 2.7.-.-
   2-hexaprenyl-6-methoxy-1,4-benzoquinone + S-adenosyl-L-methionine -> 2-hexaprenyl-6-methoxy-3-methyl-1,4-benzoquinone + H+ + S-adenosyl-L-homocysteine  (mitochondrion)
   Genes: RHTO_06687 and RHTO_03730 and RHTO_05146 and RHTO_00339 and RHTO_06918 and RHTO_00813 and RHTO_01107
   Note: Identified from homology, manual curation

3. quinone oxidoreductase, EC 1.14.13.-, 2.1.1.114, 2.1.1.201, 2.1.1.64, 2.7.-.-
   2-hexaprenyl-6-methoxy-3-methyl-1,4-benzoquinone + H+ + NADH + oxygen -> 2-hexaprenyl-5-hydroxy-6-methoxy-3-methyl-1,4-benzoquinone + H2O + NAD  (mitochondrion)
   Genes: RHTO_06687 and RHTO_03730 and RHTO_05146 and RHTO_00339 and RHTO_06918 and RHTO_00813 and RHTO_01107
   Note: Identified from homology, manual curation

4. hexaprenyldihydroxybenzoate methyltransferase, EC 1.14.13.-, 2.1.1.114, 2.1.1.201, 2.1.1.64, 2.7.-.-
   2-hexaprenyl-5-hydroxy-6-methoxy-3-methyl-1,4-benzoquinone + H+ + S-adenosyl-L-methionine -> S-adenosyl-L-homocysteine + ubiquinol-6  (mitochondrion)
   Genes: RHTO_06687 and RHTO_03730 and RHTO_05146 and RHTO_00339 and RHTO_06918 and RHTO_00813 and RHTO_01107
   Note: Identified from homology, manual curation

5. hydroxybenzoate octaprenyltransferase, EC 2.5.1.39
   4-hydroxybenzoate + hexaprenyl diphosphate -> 3-hexaprenyl-4-hydroxybenzoic acid + diphosphate  (mitochondrion)
   Genes: RHTO_02858
   Note: Included by getModelFromHomology

6. S-adenosyl-L-methionine:3-hexaprenyl-4,5-dihydroxylate O-methyltransferase, EC 1.14.13.-, 2.1.1.114, 2.1.1.201, 2.1.1.64, 2.7.-.-
   3-hexaprenyl-4,5-dihydroxybenzoic acid + S-adenosyl-L-methionine -> 3-hexaprenyl-4-hydroxy-5-methoxybenzoic acid + H+ + S-adenosyl-L-homocysteine  (mitochondrion)
   Genes: RHTO_06687 and RHTO_03730 and RHTO_05146 and RHTO_00339 and RHTO_06918 and RHTO_00813 and RHTO_01107
   Note: Identified from homology, manual curation

7. 2-aminoadipate transaminase, EC 2.6.1.39, 2.6.1.57, 2.6.1.7
   2-oxoadipic acid + L-glutamate -> 2-oxoglutarate + L-2-aminoadipate  (cytoplasm)
   Genes: RHTO_07353
   Note: Included by getModelFromHomology

8. phenylalanine transaminase, EC 2.6.1.39, 2.6.1.57
   2-oxoglutarate + L-phenylalanine -> keto-phenylpyruvate + L-glutamate  (cytoplasm)
   Genes: RHTO_00143 or RHTO_07034
   Note: Identified by MENECO to produce biomass components

9. tyrosine transaminase, EC 2.6.1.39, 2.6.1.57
   3-(4-hydroxyphenyl)pyruvate + L-glutamate -> 2-oxoglutarate + L-tyrosine  (cytoplasm)
   Genes: RHTO_00143 or RHTO_07034
   Note: Identified by MENECO to produce biomass components

10. tryptophan transaminase, EC 2.6.1.39, 2.6.1.57
   2-oxoglutarate + L-tryptophan -> indole-3-pyruvate + L-glutamate  (cytoplasm)
   Genes: RHTO_00143 or RHTO_07034
   Note: Identified by MENECO to produce biomass components

Subsystem: Ubiquinone and other terpenoid-quinone biosynthesis